Pseudomonas aeruginosa UCBPP-PA14 (sidrho/Capstone-modeling): Glycerolipid metabolism
Organism: Pseudomonas aeruginosa UCBPP-PA14
90 reactions and 18 genes.

reaction | equation | compartment | EC | gene rule | PMID
rxn10335: myristoyl-cardiolipin synthase | 2 Phosphatidylglycerol ditetradecanoyl ⇌ Glycerol + Myristoylcardiolipin (B. subtilis) | default | - | cls or PA14_70110 or ybhO | -
rxn00763: Alcohol dehydrogenase (glycerol) | NAD + Glycerol ⇌ NADH + H+ + D-Glyceraldehyde | default | 1.1.1.1, 1.1.1.2, 1.1.1.21, 1.1.1.72 | adhC | -
rxn10338: anteisoheptadecanoyl-cardiolipin synthase | 2 Dianteisoheptadecanoylphosphatidylglycerol ⇌ Glycerol + Anteisoheptadecanoylcardiolipin (B. subtilis) | default | - | cls or PA14_70110 or ybhO | -
rxn10341: anteisopentadecanoyl-cardiolipin synthase | 2 Dianteisopentadecanoylphosphatidylglycerol ⇌ Glycerol + Anteisopentadecanoylcardiolipin (B. subtilis) | default | - | cls or PA14_70110 or ybhO | -
rxn10337: isoheptadecanoyl-cardiolipin synthase | 2 Diisoheptadecanoylphosphatidylglycerol ⇌ Glycerol + Isoheptadecanoylcardiolipin (B. subtilis) | default | - | cls or PA14_70110 or ybhO | -
rxn10342: isohexadecanoyl-cardiolipin synthase | 2 Diisohexadecanoylphosphatidylglycerol ⇌ Glycerol + Isohexadecanoylcardiolipin (B. subtilis) | default | - | cls or PA14_70110 or ybhO | -
rxn10340: isopentadecanoyl-cardiolipin synthase | 2 Diisopentadecanoylphosphatidylglycerol ⇌ Glycerol + Isopentadecanoylcardiolipin (B. subtilis) | default | - | cls or PA14_70110 or ybhO | -
rxn10339: isotetradecanoyl-cardiolipin synthase | 2 Diisotetradecanoylphosphatidylglycerol ⇌ Glycerol + Isotetradecanoylcardiolipin (B. subtilis) | default | - | cls or PA14_70110 or ybhO | -
rxn10334: palmitoyl-cardiolipin synthase | 2 Phosphatidylglycerol dihexadecanoyl ⇌ Glycerol + Palmitoylcardiolipin (B. subtilis) | default | - | cls or PA14_70110 or ybhO | -
rxn10336: stearoyl-cardiolipin synthase | 2 Phosphatidylglycerol dioctadecanoyl ⇌ Glycerol + Stearoylcardiolipin (B. subtilis) | default | - | cls or PA14_70110 or ybhO | -
rxn00615: Glycerol kinase | ATP + Glycerol ⇌ ADP + Glycerol-3-phosphate | default | 2.7.1.30 | glpK or glpK or PA14_45190 | -
rxn13785: 1,2-diacyl-sn-glycerol 3-phosphate synthesis | 0.5 Glycerol-3-phosphate + 0.13 Hexadecenoyl-ACP + 0.03 Octadecanoyl-ACP + 0.33 Palmitoyl-ACP + 0.51 trans-octadec-2-enoyl-[acyl-carrier protein] ⇌ 0.01 1,2-diacyl-sn-glycerol 3-phosphate + ACP | default | - | PA14_00060 and plsB | -
rxn06139: Diacylglycerol kinase | ATP + 1,2-Diacyl-sn-glycerol ⇌ ADP + 1,2-diacyl-sn-glycerol 3-phosphate | default | 2.7.1.107 | dgkA | -
rxn08550: glycerol-3-phosphate acyltransferase (C16:1) | Glycerol-3-phosphate + Hexadecenoyl-ACP → ACP + 1-hexadec-9-enoyl-sn-glycerol 3-phosphate | default | 2.3.1.15 | PA14_07580 and plsX | -
rxn08087: 1-hexadec-7-enoyl-sn-glycerol 3-phosphate O-acyltransferase (n-C16:1) | Hexadecenoyl-ACP + 1-hexadec-9-enoyl-sn-glycerol 3-phosphate → ACP + 1,2-dihexadec-9-enoyl-sn-glycerol 3-phosphate | default | 2.3.1.51 | PA14_00060 or PA14_56570 or PA14_31750 | -
rxn08310: CDP-diacylglycerol synthetase (n-C16:1) | CTP + 1,2-dihexadec-9-enoyl-sn-glycerol 3-phosphate ⇌ PPi + CDP-1,2-dihexadec-9-enoylglycerol + H+ | default | 2.7.7.41 | cdsA or cdsA | -
rxn08298: diacylglycerol kinase (n-C16:1) | ATP + 1,2-Diacyl-sn-glycerol dihexadec-9-enoyl ⇌ ADP + 1,2-dihexadec-9-enoyl-sn-glycerol 3-phosphate | default | 2.7.1.107 | dgkA | -
rxn08552: glycerol-3-phosphate acyltransferase (C18:1) | Glycerol-3-phosphate + Octadecenoyl-ACP → ACP + 1-octadec-11-enoyl-sn-glycerol 3-phosphate | default | 2.3.1.15 | PA14_07580 and plsX | -
rxn08089: 1-octadec-7-enoyl-sn-glycerol 3-phosphate O-acyltransferase (n-C18:1) | Octadecenoyl-ACP + 1-octadec-11-enoyl-sn-glycerol 3-phosphate → ACP + 1,2-dioctadec-11-enoyl-sn-glycerol 3-phosphate | default | 2.3.1.51 | PA14_00060 or PA14_56570 or PA14_31750 | -
rxn08312: CDP-diacylglycerol synthetase (n-C18:1) | CTP + 1,2-dioctadec-11-enoyl-sn-glycerol 3-phosphate ⇌ PPi + CDP-1,2-dioctadec-11-enoylglycerol + H+ | default | 2.7.7.41 | cdsA or cdsA | -
rxn08300: diacylglycerol kinase (n-C18:1) | ATP + 1,2-Diacyl-sn-glycerol dioctadec-11-enoyl ⇌ ADP + 1,2-dioctadec-11-enoyl-sn-glycerol 3-phosphate | default | 2.7.1.107 | dgkA | -
rxn10260: anteisoheptadecanoyl-CDPdiacylglycerol:sn-glycerol-3-phosphate 3-phosphatidyltransferase | Glycerol-3-phosphate + CDP-1,2-dianteisoheptadecanoylglycerol ⇌ CMP + Dianteisoheptadecanoylphosphatidylglycerophosphate | default | 2.7.8.5 | pgsA | -
rxn10266: anteisoheptadecanoyl-Phosphatidylglycerophosphate phosphohydrolase | H2O + Dianteisoheptadecanoylphosphatidylglycerophosphate → Phosphate + H+ + Dianteisoheptadecanoylphosphatidylglycerol | default | 3.1.3.27 | pgpA | -
rxn10263: anteisopentadecanoyl-CDPdiacylglycerol:sn-glycerol-3-phosphate 3-phosphatidyltransferase | Glycerol-3-phosphate + CDP-1,2-dianteisopentadecanoylglycerol ⇌ CMP + Dianteisopentadecanoylphosphatidylglycerophosphate | default | 2.7.8.5 | pgsA | -
rxn10269: anteisopentadecanoyl-Phosphatidylglycerophosphate phosphohydrolase | H2O + Dianteisopentadecanoylphosphatidylglycerophosphate → Phosphate + H+ + Dianteisopentadecanoylphosphatidylglycerol | default | 3.1.3.27 | pgpA | -
rxn10259: isoheptadecanoyl-CDPdiacylglycerol:sn-glycerol-3-phosphate 3-phosphatidyltransferase | Glycerol-3-phosphate + CDP-1,2-diisoheptadecanoylglycerol ⇌ CMP + Diisoheptadecanoylphosphatidylglycerophosphate | default | 2.7.8.5 | pgsA | -
rxn10265: isoheptadecanoyl-Phosphatidylglycerophosphate phosphohydrolase | H2O + Diisoheptadecanoylphosphatidylglycerophosphate → Phosphate + H+ + Diisoheptadecanoylphosphatidylglycerol | default | 3.1.3.27 | pgpA | -
rxn10264: isohexadecanoyl-CDPdiacylglycerol:sn-glycerol-3-phosphate 3-phosphatidyltransferase | Glycerol-3-phosphate + CDP-1,2-diisohexadecanoylglycerol ⇌ CMP + Diisohexadecanoylphosphatidylglycerophosphate | default | 2.7.8.5 | pgsA | -
rxn10270: isohexadecanoyl-Phosphatidylglycerophosphate phosphohydrolase | H2O + Diisohexadecanoylphosphatidylglycerophosphate → Phosphate + H+ + Diisohexadecanoylphosphatidylglycerol | default | 3.1.3.27 | pgpA | -
rxn10262: isopentadecanoyl-CDPdiacylglycerol:sn-glycerol-3-phosphate 3-phosphatidyltransferase | Glycerol-3-phosphate + CDP-1,2-diisopentadecanoylglycerol ⇌ CMP + Diisopentadecanoylphosphatidylglycerophosphate | default | 2.7.8.5 | pgsA | -
rxn10268: isopentadecanoyl-Phosphatidylglycerophosphate phosphohydrolase | H2O + Diisopentadecanoylphosphatidylglycerophosphate → Phosphate + H+ + Diisopentadecanoylphosphatidylglycerol | default | 3.1.3.27 | pgpA | -
rxn10261: isotetradecanoyl-CDPdiacylglycerol:sn-glycerol-3-phosphate 3-phosphatidyltransferase | Glycerol-3-phosphate + CDP-1,2-diisotetradecanoylglycerol ⇌ CMP + Diisotetradecanoylphosphatidylglycerophosphate | default | 2.7.8.5 | pgsA | -
rxn10267: isotetradecanoyl-Phosphatidylglycerophosphate phosphohydrolase | H2O + Diisotetradecanoylphosphatidylglycerophosphate → Phosphate + H+ + Diisotetradecanoylphosphatidylglycerol | default | 3.1.3.27 | pgpA | -
rxn10206: anteisoheptadecanoyl-glycerol-3-phosphate O-acyltransferase | Glycerol-3-phosphate + fa12coa → CoA + 1-anteisoheptadecanoyl-sn-glycerol 3-phosphate | default | 2.3.1.15 | plsB or PA14_07580 | -
rxn10215: anteisoheptadecanoyl-1-acylglycerol-3-phosphate O-acyltransferase | fa12coa + 1-anteisoheptadecanoyl-sn-glycerol 3-phosphate → CoA + 1,2-dianteisoheptadecanoyl-sn-glycerol 3-phosphate + H+ | default | 2.3.1.51 | PA14_00060 or PA14_56570 or PA14_31750 | -
rxn10221: anteisoheptadecanoyl-phosphatidate cytidylyltransferase | CTP + 1,2-dianteisoheptadecanoyl-sn-glycerol 3-phosphate ⇌ PPi + CDP-1,2-dianteisoheptadecanoylglycerol + H+ | default | 2.7.7.41 | cdsA or cdsA | -
rxn10227: anteisoheptadecanoyl-CDPdiacylglycerol-serine O-phosphatidyltransferase | L-Serine + CDP-1,2-dianteisoheptadecanoylglycerol → CMP + H+ + Dianteisoheptadecanoylphosphatidylserine | default | 2.7.8.8 | pssA | -
rxn10254: anteisoheptadecanoyl-Diacylglycerol kinase | ATP + 1,2-Dianteisoheptadecanoyl-sn-glycerol ⇌ ADP + 1,2-dianteisoheptadecanoyl-sn-glycerol 3-phosphate | default | 2.7.1.107 | dgkA | -
rxn10209: anteisopentadecanoyl-glycerol-3-phosphate O-acyltransferase | Glycerol-3-phosphate + fa4coa → CoA + 1-anteisopentadecanoyl-sn-glycerol 3-phosphate | default | 2.3.1.15 | plsB or PA14_07580 | -
rxn10218: anteisopentadecanoyl-1-acylglycerol-3-phosphate O-acyltransferase | fa4coa + 1-anteisopentadecanoyl-sn-glycerol 3-phosphate → CoA + 1,2-dianteisopentadecanoyl-sn-glycerol 3-phosphate + H+ | default | 2.3.1.51 | PA14_00060 or PA14_56570 or PA14_31750 | -
rxn10224: anteisopentadecanoyl-phosphatidate cytidylyltransferase | CTP + 1,2-dianteisopentadecanoyl-sn-glycerol 3-phosphate ⇌ PPi + CDP-1,2-dianteisopentadecanoylglycerol + H+ | default | 2.7.7.41 | cdsA or cdsA | -
rxn10230: anteisopentadecanoyl-CDPdiacylglycerol-serine O-phosphatidyltransferase | L-Serine + CDP-1,2-dianteisopentadecanoylglycerol → CMP + H+ + Dianteisopentadecanoylphosphatidylserine | default | 2.7.8.8 | pssA | -
rxn10257: anteisopentadecanoyl-Diacylglycerol kinase | ATP + 1,2-Dianteisopentadecanoyl-sn-glycerol ⇌ ADP + 1,2-dianteisopentadecanoyl-sn-glycerol 3-phosphate | default | 2.7.1.107 | dgkA | -
rxn08546: glycerol-3-phosphate acyltransferase (C12:0) | Glycerol-3-phosphate + Dodecanoyl-ACP → ACP + 1-dodecanoyl-sn-glycerol 3-phosphate | default | 2.3.1.15 | plsB or PA14_07580 | -
rxn08083: 1-tetradecanoyl-sn-glycerol 3-phosphate O-acyltransferase (n-C12:0) | Dodecanoyl-ACP + 1-dodecanoyl-sn-glycerol 3-phosphate → ACP + 1,2-didodecanoyl-sn-glycerol 3-phosphate | default | 2.3.1.51 | PA14_00060 or PA14_56570 or PA14_31750 | -
rxn08306: CDP-diacylglycerol synthetase (n-C12:0) | CTP + 1,2-didodecanoyl-sn-glycerol 3-phosphate ⇌ PPi + CDP-1,2-didodecanoylglycerol + H+ | default | 2.7.7.41 | cdsA or cdsA | -
rxn08294: diacylglycerol kinase (n-C12:0) | ATP + 1,2-Diacyl-sn-glycerol didodecanoyl ⇌ ADP + 1,2-didodecanoyl-sn-glycerol 3-phosphate | default | 2.7.1.107 | dgkA | -
rxn08547: glycerol-3-phosphate acyltransferase (C14:0) | Glycerol-3-phosphate + Myristoyl-ACP → ACP + 1-tetradecanoyl-sn-glycerol 3-phosphate | default | 2.3.1.15 | plsB or PA14_07580 | -
rxn08084: 1-tetradecanoyl-sn-glycerol 3-phosphate O-acyltransferase (n-C14:0) | Myristoyl-ACP + 1-tetradecanoyl-sn-glycerol 3-phosphate → ACP + 1,2-ditetradecanoyl-sn-glycerol 3-phosphate | default | 2.3.1.51 | PA14_00060 or PA14_56570 or PA14_31750 | -
rxn08307: CDP-diacylglycerol synthetase (n-C14:0) | CTP + 1,2-ditetradecanoyl-sn-glycerol 3-phosphate ⇌ PPi + CDP-1,2-ditetradecanoylglycerol + H+ | default | 2.7.7.41 | cdsA or cdsA | -
rxn08295: diacylglycerol kinase (n-C14:0) | ATP + 1,2-Diacyl-sn-glycerol ditetradecanoyl ⇌ ADP + 1,2-ditetradecanoyl-sn-glycerol 3-phosphate | default | 2.7.1.107 | dgkA | -
rxn10212: myristoyl-1-acylglycerol-3-phosphate O-acyltransferase | Myristoyl-CoA + 1-tetradecanoyl-sn-glycerol 3-phosphate → CoA + 1,2-ditetradecanoyl-sn-glycerol 3-phosphate + H+ | default | 2.3.1.51 | PA14_00060 or PA14_56570 or PA14_31750 | -
rxn08548: glycerol-3-phosphate acyltransferase (C14:1) | Glycerol-3-phosphate + Tetradecenoyl-ACP → ACP + 1-tetradec-7-enoyl-sn-glycerol 3-phosphate | default | 2.3.1.15 | plsB or PA14_07580 | -
rxn08085: 1-tetradec-7-enoyl-sn-glycerol 3-phosphate O-acyltransferase (n-C14:1) | Tetradecenoyl-ACP + 1-tetradec-7-enoyl-sn-glycerol 3-phosphate → ACP + 1,2-ditetradec-7-enoyl-sn-glycerol 3-phosphate | default | 2.3.1.51 | PA14_00060 or PA14_56570 or PA14_31750 | -
rxn08308: CDP-diacylglycerol synthetase (n-C14:1) | CTP + 1,2-ditetradec-7-enoyl-sn-glycerol 3-phosphate ⇌ PPi + CDP-1,2-ditetradec-7-enoylglycerol + H+ | default | 2.7.7.41 | cdsA or cdsA | -
rxn08296: diacylglycerol kinase (n-C14:1) | ATP + 1,2-Diacyl-sn-glycerol ditetradec-7-enoyl ⇌ ADP + 1,2-ditetradec-7-enoyl-sn-glycerol 3-phosphate | default | 2.7.1.107 | dgkA | -
rxn08549: glycerol-3-phosphate acyltransferase (C16:0) | Glycerol-3-phosphate + Palmitoyl-ACP → ACP + 1-hexadecanoyl-sn-glycerol 3-phosphate | default | 2.3.1.15 | plsB or PA14_07580 | -
rxn08086: 1-hexadecanoyl-sn-glycerol 3-phosphate O-acyltransferase (n-C16:0) | Palmitoyl-ACP + 1-hexadecanoyl-sn-glycerol 3-phosphate → ACP + 1,2-dihexadecanoyl-sn-glycerol 3-phosphate | default | 2.3.1.51 | PA14_00060 or PA14_56570 or PA14_31750 | -
rxn08309: CDP-diacylglycerol synthetase (n-C16:0) | CTP + 1,2-dihexadecanoyl-sn-glycerol 3-phosphate ⇌ PPi + CDP-1,2-dihexadecanoylglycerol + H+ | default | 2.7.7.41 | cdsA | -
rxn08297: diacylglycerol kinase (n-C16:0) | ATP + 1,2-Diacyl-sn-glycerol dihexadecanoyl ⇌ ADP + 1,2-dihexadecanoyl-sn-glycerol 3-phosphate | default | 2.7.1.107 | dgkA | -
rxn10211: palmitoyl-1-acylglycerol-3-phosphate O-acyltransferase | Palmitoyl-CoA + 1-hexadecanoyl-sn-glycerol 3-phosphate → CoA + 1,2-dihexadecanoyl-sn-glycerol 3-phosphate | default | 2.3.1.51 | PA14_00060 or PA14_56570 or PA14_31750 | -
rxn08551: glycerol-3-phosphate acyltransferase (C18:0) | Glycerol-3-phosphate + Octadecanoyl-ACP → ACP + 1-octadecanoyl-sn-glycerol 3-phosphate | default | 2.3.1.15 | plsB or PA14_07580 | -
rxn08088: 1-octadecanoyl-sn-glycerol 3-phosphate O-acyltransferase (n-C18:0) | Octadecanoyl-ACP + 1-octadecanoyl-sn-glycerol 3-phosphate → ACP + 1,2-dioctadecanoyl-sn-glycerol 3-phosphate | default | 2.3.1.51 | PA14_00060 or PA14_56570 or PA14_31750 | -
rxn08311: CDP-diacylglycerol synthetase (n-C18:0) | CTP + 1,2-dioctadecanoyl-sn-glycerol 3-phosphate ⇌ PPi + CDP-1,2-dioctadecanoylglycerol + H+ | default | 2.7.7.41 | cdsA or cdsA | -
rxn08299: diacylglycerol kinase (n-C18:0) | ATP + 1,2-Diacyl-sn-glycerol dioctadecanoyl ⇌ ADP + 1,2-dioctadecanoyl-sn-glycerol 3-phosphate | default | 2.7.1.107 | dgkA | -
rxn10213: stearoyl-1-acylglycerol-3-phosphate O-acyltransferase | strcoa + 1-octadecanoyl-sn-glycerol 3-phosphate → CoA + 1,2-dioctadecanoyl-sn-glycerol 3-phosphate + H+ | default | 2.3.1.51 | PA14_00060 or PA14_56570 or PA14_31750 | -
rxn10205: isoheptadecanoyl-glycerol-3-phosphate O-acyltransferase | Glycerol-3-phosphate + fa11coa → CoA + 1-isoheptadecanoyl-sn-glycerol 3-phosphate | default | 2.3.1.15 | plsB or PA14_07580 | -
rxn10214: isoheptadecanoyl-1-acylglycerol-3-phosphate O-acyltransferase | fa11coa + 1-isoheptadecanoyl-sn-glycerol 3-phosphate → CoA + 1,2-diisoheptadecanoyl-sn-glycerol 3-phosphate + H+ | default | 2.3.1.51 | PA14_00060 or PA14_56570 or PA14_31750 | -
rxn10220: isoheptadecanoyl-phosphatidate cytidylyltransferase | CTP + 1,2-diisoheptadecanoyl-sn-glycerol 3-phosphate ⇌ PPi + CDP-1,2-diisoheptadecanoylglycerol + H+ | default | 2.7.7.41 | cdsA or cdsA | -
rxn10226: isoheptadecanoyl-CDPdiacylglycerol-serine O-phosphatidyltransferase | L-Serine + CDP-1,2-diisoheptadecanoylglycerol → CMP + H+ + Diisoheptadecanoylphosphatidylserine | default | 2.7.8.8 | pssA | -
rxn10253: isoheptadecanoyl-Diacylglycerol kinase | ATP + 1,2-Diisoheptadecanoyl-sn-glycerol ⇌ ADP + 1,2-diisoheptadecanoyl-sn-glycerol 3-phosphate | default | 2.7.1.107 | dgkA | -
rxn10210: isohexadecanoyl-glycerol-3-phosphate O-acyltransferase | Glycerol-3-phosphate + fa6coa → CoA + 1-isohexadecanoyl-sn-glycerol 3-phosphate | default | 2.3.1.15 | plsB or PA14_07580 | -
rxn10219: isohexadecanoyl-1-acylglycerol-3-phosphate O-acyltransferase | fa6coa + 1-isohexadecanoyl-sn-glycerol 3-phosphate → CoA + 1,2-diisohexadecanoyl-sn-glycerol 3-phosphate + H+ | default | 2.3.1.51 | PA14_00060 or PA14_56570 or PA14_31750 | -
rxn10225: isohexadecanoyl-phosphatidate cytidylyltransferase | CTP + 1,2-diisohexadecanoyl-sn-glycerol 3-phosphate ⇌ PPi + CDP-1,2-diisohexadecanoylglycerol + H+ | default | 2.7.7.41 | cdsA or cdsA | -
rxn10231: isohexadecanoyl-CDPdiacylglycerol-serine O-phosphatidyltransferase | L-Serine + CDP-1,2-diisohexadecanoylglycerol → CMP + H+ + Diisohexadecanoylphosphatidylserine | default | 2.7.8.8 | pssA | -
rxn10258: isohexadecanoyl-Diacylglycerol kinase | ATP + 1,2-Diisohexadecanoyl-sn-glycerol ⇌ ADP + 1,2-diisohexadecanoyl-sn-glycerol 3-phosphate | default | 2.7.1.107 | dgkA | -
rxn10208: isopentadecanoyl-glycerol-3-phosphate O-acyltransferase | Glycerol-3-phosphate + fa3coa → CoA + 1-isopentadecanoyl-sn-glycerol 3-phosphate | default | 2.3.1.15 | plsB or PA14_07580 | -
rxn10217: isopentadecanoyl-1-acylglycerol-3-phosphate O-acyltransferase | fa3coa + 1-isopentadecanoyl-sn-glycerol 3-phosphate → CoA + 1,2-diisopentadecanoyl-sn-glycerol 3-phosphate + H+ | default | 2.3.1.51 | PA14_00060 or PA14_56570 or PA14_31750 | -
rxn10223: isopentadecanoyl-phosphatidate cytidylyltransferase | CTP + 1,2-diisopentadecanoyl-sn-glycerol 3-phosphate ⇌ PPi + CDP-1,2-diisopentadecanoylglycerol + H+ | default | 2.7.7.41 | cdsA or cdsA | -
rxn10229: isopentadecanoyl-CDPdiacylglycerol-serine O-phosphatidyltransferase | L-Serine + CDP-1,2-diisopentadecanoylglycerol → CMP + H+ + Diisopentadecanoylphosphatidylserine | default | 2.7.8.8 | pssA | -
rxn10256: isopentadecanoyl-Diacylglycerol kinase | ATP + 1,2-Diisopentadecanoyl-sn-glycerol ⇌ ADP + 1,2-diisopentadecanoyl-sn-glycerol 3-phosphate | default | 2.7.1.107 | dgkA | -
rxn10207: isotetradecanoyl-glycerol-3-phosphate O-acyltransferase | Glycerol-3-phosphate + fa1coa → CoA + 1-isotetradecanoyl-sn-glycerol 3-phosphate | default | 2.3.1.15 | plsB or PA14_07580 | -
rxn10216: isotetradecanoyl-1-acylglycerol-3-phosphate O-acyltransferase | fa1coa + 1-isotetradecanoyl-sn-glycerol 3-phosphate → CoA + 1,2-diisotetradecanoyl-sn-glycerol 3-phosphate + H+ | default | 2.3.1.51 | PA14_00060 or PA14_56570 or PA14_31750 | -
rxn10222: isotetradecanoyl-phosphatidate cytidylyltransferase | CTP + 1,2-diisotetradecanoyl-sn-glycerol 3-phosphate ⇌ PPi + CDP-1,2-diisotetradecanoylglycerol + H+ | default | 2.7.7.41 | cdsA or cdsA | -
rxn10228: isotetradecanoyl-CDPdiacylglycerol-serine O-phosphatidyltransferase | L-Serine + CDP-1,2-diisotetradecanoylglycerol → CMP + H+ + Diisotetradecanoylphosphatidylserine | default | 2.7.8.8 | pssA | -
rxn10255: isotetradecanoyl-Diacylglycerol kinase | ATP + 1,2-Diisotetradecanoyl-sn-glycerol ⇌ ADP + 1,2-diisotetradecanoyl-sn-glycerol 3-phosphate | default | 2.7.1.107 | dgkA | -
rxn10203: myristoyl-glycerol-3-phosphate O-acyltransferase | Glycerol-3-phosphate + Myristoyl-CoA → CoA + 1-tetradecanoyl-sn-glycerol 3-phosphate | default | 2.3.1.15 | plsB or PA14_07580 | -
rxn10202: palmitoyl-glycerol-3-phosphate O-acyltransferase | Glycerol-3-phosphate + Palmitoyl-CoA → CoA + 1-hexadecanoyl-sn-glycerol 3-phosphate | default | 2.3.1.15 | plsB or PA14_07580 | -
rxn10204: stearoyl-glycerol-3-phosphate O-acyltransferase | Glycerol-3-phosphate + strcoa → CoA + 1-octadecanoyl-sn-glycerol 3-phosphate | default | 2.3.1.15 | plsB or PA14_07580 | -
rxn01102: Glycerate kinase | ATP + Glycerate ⇌ ADP + 3-Phosphoglycerate | default | 2.7.1.31 | PA14_50760 | -

Genes: adhC, PA14_00060, PA14_56570, PA14_31750, cdsA, cls, PA14_70110, ybhO, plsB, PA14_07580, plsX, glpK, PA14_45190, PA14_50760, pgsA, dgkA, pgpA, pssA